One subsystem of Leifsonia_xyli_subsp._xyli_str._CTCB07_SEED_model (yw595/SEED), a genome-scale metabolic model of Leifsonia xyli subsp. xyli str. CTCB07: 6 reactions and 5 genes.

- ATP + Pyridoxal <-> ADP + Pyridoxal phosphate in the cytosol. ATP:pyridoxal 5'-phosphotransferase (EC 2.7.1.35), encoded by peg.443.
- H2O + NAD + D-Erythrose4-phosphate <-> NADH + 2 H+ + 4-Phosphoerythronate in the cytosol. D-erythrose 4-phosphate:NAD+ oxidoreductase (EC 1.2.1.72), encoded by peg.544.
- L-Glutamine + Glyceraldehyde3-phosphate + D-Ribulose5-phosphate -> 3 H2O + Phosphate + Pyridoxal phosphate + L-Glutamate + 2 H+ in the cytosol. rxn05144, encoded by peg.445 and peg.446.
- 2-Oxoglutarate + 4-(Phosphonooxy)-threonine <-> L-Glutamate + 2-Oxo-3-hydroxy-4-phosphobutanoate in the cytosol. O-Phospho-4-hydroxy-L-threonine:2-oxoglutarate aminotransferase (EC 2.6.1.52), encoded by peg.975.
- ATP + PM <-> ADP + Pyridoxamine phosphate in the cytosol. ATP:pyridoxal 5'-phosphotransferase (EC 2.7.1.35), encoded by peg.443.
- ATP + Pyridoxol <-> ADP + Pyridoxine phosphate in the cytosol. ATP:pyridoxal 5'-phosphotransferase (EC 2.7.1.-, 2.7.1.35), encoded by peg.443.

Genes: peg.443, peg.544, peg.445, peg.446, peg.975

Subsystem: Pyridoxin (Vitamin B6) Biosynthesis